EMBL GEMs Nitrospira cf moscoviensis SBR1015: Nitrogen metabolism
Organism: Nitrospira cf moscoviensis SBR1015
6 reactions and 4 genes.
The model file names no subsystems; reactions are grouped by the subsystem or pathway that their identifiers have in BiGG, VMH, KEGG or MetaCyc, so a group may be only a fragment of its pathway.

1. Carbamate kinase (CBMKr), EC 2.7.2.2
   ATP + CO2 + Ammonium ⇌ ADP + Carbamoyl phosphate + 2 H+  (cytosol)
   Genes: WP_087473367.1

2. GLYCL 2 (GLYCL_2), EC 2.1.2.10
   CO2 + 5,10-Methylenetetrahydrofolate + NADH + Ammonium → Glycine + NAD+ + 5,6,7,8-Tetrahydrofolate  (cytosol)
   Genes: WP_087476521.1

3. Carboxylic acid dissociation (H2CO3D)
   CO2 + H2O ⇌ Carbonic acid  (cytosol)
   Genes: WP_087474865.1 or WP_087475310.1

4. Nitrate reductase (Ubiquinol-8) (NO3R1bpp)
   Ubiquinol-8 [cytosol] + Nitrate [periplasm] → Ubiquinone-8 [cytosol] + H2O [periplasm] + Nitrite [periplasm]

5. Nitrite Reductase (Ubiquinole-8, periplasm) (NTRIR3pp)
   3 Ubiquinol-8 [cytosol] + 2 H+ [periplasm] + Nitrite [periplasm] → 3 Ubiquinone-8 [cytosol] + 2 H2O [periplasm] + Ammonium [periplasm]

6. Nitrite Reductase (Menaquinole-8, periplasm) (NTRIR4pp)
   3 Menaquinol 8 [cytosol] + 2 H+ [periplasm] + Nitrite [periplasm] → 3 Menaquinone 8 [cytosol] + 2 H2O [periplasm] + Ammonium [periplasm]

Genes: WP_087473367.1, WP_087476521.1, WP_087474865.1, WP_087475310.1